Glycerophospholipid metabolism in Desulfovibrio fairfieldensis (metagenomic species pangenome msp_0295)
Subsystem of Gut microbiome atlas model msp_0295, a genome-scale metabolic model of Desulfovibrio fairfieldensis (metagenomic species pangenome msp_0295). It holds 11 reactions.
The model file names no subsystems; reactions are grouped by the subsystem or pathway that their identifiers have in BiGG, VMH, KEGG or MetaCyc, so a group may be only a fragment of its pathway.

- CTP + 1,2-diacyl-sn-glycerol 3-phosphate <=> PPi + CDP-diacylglycerol in the cytosol. CTP:phosphatidate cytidyltransferase (EC 2.7.7.41), no gene assigned.
- Glycerol-3-phosphate + CDP-diacylglycerol => CMP + Phosphatidylglycerophosphate in the cytosol. CDPdiacylglycerol:sn-glycerol-3-phosphate 3-phosphatidyltransferase (EC 2.7.8.5), no gene assigned.
- H2O + Phosphatidylglycerophosphate => Phosphate + H+ + Phosphatidylglycerol in the cytosol. Phosphatidylglycerophosphate phosphohydrolase (EC 3.1.3.27), no gene assigned.
- CDP-diacylglycerol + Phosphatidylglycerol => CMP + Cardiolipin in the cytosol. rxn06081 (EC 2.7.8.-), no gene assigned.
- 2 Phosphatidylglycerol <=> Glycerol + Cardiolipin in the cytosol. cardiolipin synthase (EC 2.7.8.-), no gene assigned.
- H+ + ps_BS => CO2 + Phosphatidylethanolamine in the cytosol. Phsophatidyl-L-serine carboxy-lyase (EC 4.1.1.65), no gene assigned.
- S-Adenosyl-L-methionine + Phosphatidylethanolamine => S-Adenosyl-homocysteine + H+ + Phosphatidyl-N-methylethanolamine in the cytosol. S-Adenosyl-L-methionine:phosphatidylethanolamine N-methyltransferase (EC 2.1.1.17), no gene assigned.
- S-Adenosyl-homocysteine + H+ + Lecithin => S-Adenosyl-L-methionine + Phosphatidyl-N-dimethylethanolamine in the cytosol. S-Adenosyl-L-methionine:phosphatidyl-N-methylethanolamine (EC 2.1.1.71), no gene assigned.
- S-Adenosyl-L-methionine + Phosphatidyl-N-methylethanolamine <=> S-Adenosyl-homocysteine + Phosphatidyl-N-dimethylethanolamine in the cytosol. S-Adenosyl-L-methionine:phosphatidyl-N-methylethanolamine (EC 2.1.1.71), no gene assigned.
- NADH + H+ + Glycerone-phosphate => NAD + Glycerol-3-phosphate in the cytosol. sn-Glycerol-3-phosphate:NAD+ 2-oxidoreductase (EC 1.1.1.8, 1.1.1.94, 1.1.1.261), no gene assigned.
- FAD + Glycerol-3-phosphate <=> Glycerone-phosphate + FADH2 in the cytosol. sn-Glycerol-3-phosphate:(acceptor) 2-oxidoreductase (EC 1.1.99.5), no gene assigned.